One subsystem of iSynCJ816 (SBRG/bigg_models_data), a genome-scale metabolic model of Synechocystis sp. PCC 6803: 38 reactions and 28 genes.
The model file names no subsystems; reactions are grouped by the subsystem or pathway that their identifiers have in BiGG, VMH, KEGG or MetaCyc, so a group may be only a fragment of its pathway.

1. nicotinate-nucleotide adenylyltransferase reversible, EC 2.7.7.1, 2.7.7.18
   ATP + H+ + Nicotinate D-ribonucleotide <-> Deamino-NAD+ + Diphosphate  (cytosol)
   Genes: sll1916 or slr0787

2. ribonucleoside-diphosphate reductase (ADP), EC 1.17.4.1
   ADP + Thioredoxin -> dADP + H2O + Thioredoxin disulfide  (cytosol)
   Genes: slr0591 and slr1164

3. nucleoside-diphosphate kinase (ATP dADP), EC 2.7.4.6
   ATP + dADP <-> ADP + dATP  (cytosol)
   Genes: sll1852

4. ribonucleoside-diphosphate reductase (GDP), EC 1.17.4.1
   GDP + Thioredoxin -> dGDP + H2O + Thioredoxin disulfide  (cytosol)
   Genes: slr0591 and slr1164

5. nucleoside-diphosphate kinase (ATP dGDP), EC 2.7.4.6
   ATP + dGDP <-> ADP + dGTP  (cytosol)
   Genes: sll1852

6. Nucleoside triphosphate tripolyhydrolase, EC 3.1.5.1
   dGTP + H2O -> Deoxyguanosine + Triphosphate  (cytosol)
   Genes: sll0398

7. Nucleoside triphosphate pyrophosphorylase (gtp), EC 3.6.1.-, 3.6.1.8, 3.6.1.9
   GTP + H2O -> GMP + H+ + Diphosphate  (cytosol)
   Genes: slr0591 and slr1164

8. guanylate kinase (GMP ATP), EC 2.7.4.8
   ATP + GMP <-> ADP + GDP  (cytosol)
   Genes: slr1123

9. nucleoside-diphosphate kinase (ATP GDP), EC 2.7.4.6
   ATP + GDP <-> ADP + GTP  (cytosol)
   Genes: sll1852

10. 5'-nucleotidase (AMP), EC 3.1.3.5
   AMP + H2O -> Adenosine + Orthophosphate  (cytosol)
   Genes: sll1108 or sll1459

11. purine-nucleoside phosphorylase (Adenosine), EC 2.4.2.1
   Adenosine + Orthophosphate <-> Adenine + alpha-D-Ribose 1-phosphate  (cytosol)

12. adenine phosphoribosyltransferase, EC 2.4.2.7, 2.4.2.8
   Adenine + 5-Phospho-alpha-D-ribose 1-diphosphate <-> AMP + Diphosphate  (cytosol)
   Genes: sll1430

13. adenylate kinase, EC 2.7.4.3
   AMP + ATP <-> 2 ADP  (cytosol)
   Genes: sll1059 or sll1815

14. cytidylate kinase (CMP), EC 2.7.4.14, 2.7.4.25
   ATP + CMP <-> ADP + CDP  (cytosol)
   Genes: sll1249

15. nucleoside-diphosphate kinase (ATP CDP), EC 2.7.4.6
   ATP + CDP <-> ADP + CTP  (cytosol)
   Genes: sll1852

16. Nucleoside triphosphate pyrophosphorylase (ctp), EC 3.6.1.65, 3.6.1.8, 3.6.1.9
   CTP + H2O -> CMP + H+ + Diphosphate  (cytosol)
   Genes: sll1005

17. ribonucleoside-diphosphate reductase (CDP), EC 1.17.4.1
   CDP + Thioredoxin -> dCDP + H2O + Thioredoxin disulfide  (cytosol)
   Genes: slr0591 and slr1164

18. nucleoside-diphosphate kinase (ATP dCDP), EC 2.7.4.6
   ATP + dCDP <-> ADP + dCTP  (cytosol)
   Genes: sll1852

19. dCTP deaminase, EC 3.5.4.13
   dCTP + H2O -> dUTP + Ammonia  (cytosol)
   Genes: sll1258

20. nucleoside-diphosphate kinase (ATP dUDP), EC 2.7.4.6
   ATP + dUDP <-> ADP + dUTP  (cytosol)
   Genes: sll1852

21. nucleoside-diphosphate kinase (ATP UDP), EC 2.7.4.6
   ATP + UDP <-> ADP + UTP  (cytosol)
   Genes: sll1852

22. Nucleoside triphosphate pyrophosphorylase (utp), EC 3.6.1.8, 3.6.1.9
   H2O + UTP -> H+ + Diphosphate + UMP  (cytosol)
   Genes: sll1005

23. UMP kinase, EC 2.7.4.14, 2.7.4.22, 2.7.4.4
   ATP + UMP <-> ADP + UDP  (cytosol)
   Genes: sll0144 or sll1249

24. uridylate kinase (dUMP), EC 2.7.4.13, 2.7.4.4, 2.7.4.9
   ATP + dUMP <-> ADP + dUDP  (cytosol)
   Genes: slr0379

25. ribonucleoside-diphosphate reductase (UDP), EC 1.17.4.1
   Thioredoxin + UDP -> dUDP + H2O + Thioredoxin disulfide  (cytosol)
   Genes: sll1005

26. adenylate cyclase, EC 4.6.1.1
   ATP -> 3'',5''-Cyclic AMP + Diphosphate  (cytosol)
   Genes: sll0646 or slr1991 or sll1161

27. guanylate cyclase, EC 4.6.1.1, 4.6.1.2
   GTP -> 3'',5''-Cyclic GMP + Diphosphate  (cytosol)
   Genes: sll0646 or slr1991 or sll1161

28. ADPribose diphosphatase, EC 3.6.1.13
   ADP-ribose + H2O -> AMP + 2 H+ + D-Ribose 5-phosphate  (cytosol)
   Genes: sll1054 or slr1134

29. Cytosine deaminase, EC 3.5.4.1
   Cytosine + H2O -> Ammonia + Uracil  (cytosol)
   Genes: slr1237

30. uracil phosphoribosyltransferase, EC 2.4.2.9
   5-Phospho-alpha-D-ribose 1-diphosphate + Uracil -> Diphosphate + UMP  (cytosol)
   Genes: sll0368 or sll1035

31. 5'-nucleotidase (CMP), EC 3.1.3.5, 3.1.3.91
   CMP + H2O -> Cytidine + Orthophosphate  (cytosol)
   Genes: sll1108 or sll1459

32. pyruvate kinase(2), EC 2.7.1.40
   H+ + Phosphoenolpyruvate + UDP -> Pyruvate + UTP  (cytosol)
   Genes: sll0587 or sll1275

33. thymidine kinase (ATP thymidine), EC 2.7.1.145, 2.7.1.21
   ATP + Thymidine -> ADP + dTMP + H+  (cytosol)
   Genes: slr0379

34. dTMP kinase, EC 2.7.4.12, 2.7.4.13, 2.7.4.9
   ATP + dTMP <-> ADP + dTDP  (cytosol)
   Genes: slr0379

35. nucleoside-diphosphate kinase (ATP dTDP), EC 2.7.4.6
   ATP + dTDP <-> ADP + dTTP  (cytosol)
   Genes: sll1852

36. thymidylate synthase, EC 2.1.1.45
   dUMP + 5,10-Methylenetetrahydrofolate -> Dihydrofolate + dTMP  (cytosol)
   Genes: sll1635

37. Nucleoside triphosphate pyrophosphorylase (itp), EC 3.6.1.-, 3.6.1.8, 3.6.1.9
   H2O + ITP -> H+ + IMP + Diphosphate  (cytosol)
   Genes: sll1005

38. AMP phosphoribohydrolase, EC 3.2.2.4
   AMP + H2O -> Adenine + D-Ribose 5-phosphate  (cytosol)

Subsystem: Nucleotide Salvage Pathway